cochliobolus_maize_leaf_community (niazchebuet/mazie_CH): Cysteine and methionine metabolism
Organism: an organism or community that the file does not name
139 reactions and 96 genes.
The model file names no subsystems; reactions are grouped by the subsystem or pathway that their identifiers have in BiGG, VMH, KEGG or MetaCyc, so a group may be only a fragment of its pathway.

reaction | equation | compartment | EC | gene rule | PMID
r284: Cysteine synthase (cysB) (O-acetylserine sulfhydrylase) | O-Acetyl-L-serine + Hydrogen sulfide <=> L-Cysteine + Acetate | cytosol | 2.5.1.47 | 221653 | -
r358: Cysteine synthase (O-acetylhomoserine sulfhydrylase) | Hydrogen sulfide + O-Acetyl-L-homoserine => Acetate + L-Homocysteine | cytosol | 2.5.1.47 | - | -
R00178[m]: S-adenosyl-L-methionine carboxy-lyase [(5-deoxy-5-adenosyl)(3-aminopropyl)methylsulfonium-forming] | H+ + S-Adenosyl-L-Methionine => S-Adenosylmethioninamine + CO2 | mitochondrion | - | GRMZM2G060369 or GRMZM2G154397 or GRMZM2G461159 or GRMZM2G137942 or GRMZM2G125635 or IDP754 or GRMZM2G366392 or sam2 | -
R01920[m]: S-adenosylmethioninamine putrescine 3-aminopropyltransferase | S-Adenosylmethioninamine + Putrescine => 5-Methylthioadenosine + Spermidine | mitochondrion | - | GRMZM2G064163 | -
R02869[m]: S-adenosylmethioninamine spermidine 3-aminopropyltransferase | S-Adenosylmethioninamine + Spermidine => Spermine + 5-Methylthioadenosine | mitochondrion | - | GRMZM2G047867 or GRMZM2G120578 or GRMZM2G047867 or GRMZM2G060896 or GRMZM2G120578 or GRMZM2G060896 | -
R00178[n]: S-adenosyl-L-methionine carboxy-lyase [(5-deoxy-5-adenosyl)(3-aminopropyl)methylsulfonium-forming] | H+ + S-Adenosyl-L-Methionine => S-Adenosylmethioninamine + CO2 | nucleus | - | GRMZM2G060369 or GRMZM2G154397 or GRMZM2G461159 or GRMZM2G137942 or GRMZM2G125635 or IDP754 or GRMZM2G366392 or sam2 | -
R01920[n]: S-adenosylmethioninamine putrescine 3-aminopropyltransferase | S-Adenosylmethioninamine + Putrescine => 5-Methylthioadenosine + Spermidine | nucleus | - | GRMZM2G064163 | -
R02869[n]: S-adenosylmethioninamine spermidine 3-aminopropyltransferase | S-Adenosylmethioninamine + Spermidine => Spermine + 5-Methylthioadenosine | nucleus | - | GRMZM2G047867 or GRMZM2G120578 or GRMZM2G047867 or GRMZM2G060896 or GRMZM2G120578 or GRMZM2G060896 | -
R00178[q]: S-adenosyl-L-methionine carboxy-lyase [(5-deoxy-5-adenosyl)(3-aminopropyl)methylsulfonium-forming] | H+ + S-Adenosyl-L-Methionine => S-Adenosylmethioninamine + CO2 | q | - | GRMZM2G060369 or GRMZM2G154397 or GRMZM2G461159 or GRMZM2G137942 or GRMZM2G125635 or IDP754 or GRMZM2G366392 or sam2 | -
R00179[x]: S-adenosyl-L-methionine methylthioadenosine-lyase (1-aminocyclopropane-1-carboxylate-forming) | S-Adenosyl-L-Methionine => 1-Aminocyclopropane-1-Carboxylate + 5-Methylthioadenosine | compartment x | - | GRMZM2G040734 | -
R07214_mod[x]: 1-aminocyclopropane-1-carboxylate oxygenase (ethylene-forming) | Oxygen + Ascorbate + 1-Aminocyclopropane-1-Carboxylate => HCN + Ethylene + 2 H2O + CO2 + Dehydroascorbate | compartment x | - | GRMZM2G007249 or GRMZM2G052422 or GRMZM2G126732 or GRMZM2G089856 or GRMZM2G100770 or GRMZM2G013448 or AC148152.3_FGP005 or GRMZM2G144668 or GRMZM2G072529 or GRMZM2G332423 or GRMZM2G088795 or GRMZM2G166616 or GRMZM2G166639 or GRMZM2G111082 or GRMZM2G164883 or GRMZM2G390385 or acco20 or GRMZM5G854264 | -
R00179[q]: S-adenosyl-L-methionine methylthioadenosine-lyase (1-aminocyclopropane-1-carboxylate-forming) | S-Adenosyl-L-Methionine => 1-Aminocyclopropane-1-Carboxylate + 5-Methylthioadenosine | q | - | GRMZM2G040734 | -
R07214_mod[q]: 1-aminocyclopropane-1-carboxylate oxygenase (ethylene-forming) | Oxygen + Ascorbate + 1-Aminocyclopropane-1-Carboxylate => Ethylene + 2 H2O + CO2 + Dehydroascorbate + HCN | q | - | GRMZM2G007249 or GRMZM2G052422 or GRMZM2G126732 or GRMZM2G089856 or GRMZM2G100770 or GRMZM2G013448 or AC148152.3_FGP005 or GRMZM2G144668 or GRMZM2G072529 or GRMZM2G332423 or GRMZM2G088795 or GRMZM2G166616 or GRMZM2G166639 or GRMZM2G111082 or GRMZM2G164883 or GRMZM2G390385 or acco20 or GRMZM5G854264 | -
R00586[c]: acetyl-CoA L-serine O-acetyltransferase | L-Serine + Acetyl-CoA => Acetylserine + CoA | cytosol | - | GRMZM2G069203 or GRMZM5G816110 or sat1 or GRMZM5G816110 or GRMZM5G806257 or GRMZM5G816110 or GRMZM2G048740 or GRMZM5G816110 or sat2 or sat1 or GRMZM5G806257 or sat1 or GRMZM2G048740 or sat1 or sat2 or GRMZM5G806257 or GRMZM2G048740 or GRMZM5G806257 or sat2 or GRMZM2G048740 or sat2 | -
R00586[m]: acetyl-CoA L-serine O-acetyltransferase | L-Serine + Acetyl-CoA => Acetylserine + CoA | mitochondrion | - | GRMZM2G069203 or GRMZM5G816110 or sat1 or GRMZM5G816110 or GRMZM5G806257 or GRMZM5G816110 or GRMZM2G048740 or GRMZM5G816110 or sat2 or sat1 or GRMZM5G806257 or sat1 or GRMZM2G048740 or sat1 or sat2 or GRMZM5G806257 or GRMZM2G048740 or GRMZM5G806257 or sat2 or GRMZM2G048740 or sat2 | -
R00586[p]: acetyl-CoA L-serine O-acetyltransferase | Acetyl-CoA + L-Serine => Acetylserine + CoA | compartment p | - | GRMZM2G069203 or GRMZM5G816110 or sat1 or GRMZM5G816110 or GRMZM5G806257 or GRMZM5G816110 or GRMZM2G048740 or GRMZM5G816110 or sat2 or sat1 or GRMZM5G806257 or sat1 or GRMZM2G048740 or sat1 or sat2 or GRMZM5G806257 or GRMZM2G048740 or GRMZM5G806257 or sat2 or GRMZM2G048740 or sat2 | -
R00897[p]: O3-acetyl-L-serine hydrogen-sulfide 2-amino-2-carboxyethyltransferase|O3-acetyl-L-serine acetate-lyase (adding hydrogen sulfide) | Acetylserine + Hydrogen Sulfide => Cys + Acet | compartment p | - | GRMZM2G133359 or GRMZM2G362803 or GRMZM2G036708 or GRMZM2G082185 or GRMZM2G443985 or GRMZM2G104269 or GRMZM2G054465 or GRMZM2G569855 or GRMZM2G109561 or GRMZM2G328893 or GRMZM2G165622 or GRMZM2G128744 or cys2 or GRMZM2G155323 | -
R00782[p]: L-Cysteine hydrogen-sulfide-lyase (deaminating  pyruvate-forming) | H2O + Cys <=> Hydrogen Sulfide + Pyruvate + Ammonia | compartment p | - | GRMZM2G167156 | -
R01287[p]: O-acetyl-L-homoserine hydrogen sulfide S-(3-amino-3-carboxypropyl)transferase|O-acetyl-L-homoserine acetate-lyase (adding hydrogen sulfide) | O-Acetyl-L-Homoserine + Hydrogen Sulfide => Acet + Homo-Cys | compartment p | - | GRMZM2G167156 | -
R00650[p]: S-Adenosyl-L-methionine L-homocysteine S-methyltransferase | S-Adenosyl-L-Methionine + Homo-Cys => L-Methionine + Adenosyl-Homo-Cys | compartment p | - | GRMZM2G117240 | -
R00192[p]: S-Adenosyl-L-homocysteine hydrolase | H2O + Adenosyl-Homo-Cys => Homo-Cys + Adenosine | compartment p | - | GRMZM2G015295 or GRMZM5G854499 or GRMZM2G162184 or GRMZM5G854499 or ahh1 or GRMZM5G854499 or GRMZM2G111909 or GRMZM2G162184 or ahh1 or GRMZM2G162184 or GRMZM2G111909 or ahh1 or GRMZM2G111909 | -
R00946[p]: 5-Methyltetrahydrofolate L-homocysteine S-methyltransferase | 5-Methyl-Thf + Homo-Cys => L-Methionine + Tetrahydrofolate | compartment p | - | NP_001105011 | -
R00177[p]: ATP L-methionine S-adenosyltransferase | H2O + ATP + L-Methionine => Orthophosphate + Diphosphate + S-Adenosyl-L-Methionine | compartment p | - | GRMZM2G061135 or GRMZM2G117198 | -
R00178[p]: S-adenosyl-L-methionine carboxy-lyase [(5-deoxy-5-adenosyl)(3-aminopropyl)methylsulfonium-forming] | H+ + S-Adenosyl-L-Methionine => S-Adenosylmethioninamine + CO2 | compartment p | - | GRMZM2G060369 or GRMZM2G154397 or GRMZM2G461159 or GRMZM2G137942 or GRMZM2G125635 or IDP754 or GRMZM2G366392 or sam2 | -
R00179[p]: S-adenosyl-L-methionine methylthioadenosine-lyase (1-aminocyclopropane-1-carboxylate-forming) | S-Adenosyl-L-Methionine => 1-Aminocyclopropane-1-Carboxylate + 5-Methylthioadenosine | compartment p | - | GRMZM2G040734 | -
R07214_mod[p]: 1-aminocyclopropane-1-carboxylate oxygenase (ethylene-forming) | Oxygen + Ascorbate + 1-Aminocyclopropane-1-Carboxylate => Ethylene + 2 H2O + CO2 + Dehydroascorbate + HCN | compartment p | - | GRMZM2G007249 or GRMZM2G052422 or GRMZM2G126732 or GRMZM2G089856 or GRMZM2G100770 or GRMZM2G013448 or AC148152.3_FGP005 or GRMZM2G144668 or GRMZM2G072529 or GRMZM2G332423 or GRMZM2G088795 or GRMZM2G166616 or GRMZM2G166639 or GRMZM2G111082 or GRMZM2G164883 or GRMZM2G390385 or acco20 or GRMZM5G854264 | -
R04858[p]: S-Adenosyl-L-methionine DNA (cytosine-5-)-methyltransferase | DNA Cytosine + S-Adenosyl-L-Methionine <=> 5-Methylcytosine-DNA + Adenosyl-Homo-Cys | compartment p | - | GRMZM2G025592 or GRMZM2G333916 | -
R01288[p]: O4-succinyl-L-homoserine hydrogen sulfide S-(3-amino-3-carboxypropyl)transferase|O-succinyl-L-homoserine succinate-lyase (adding hydrogen sulfide) | Hydrogen Sulfide + O-Succinyl-L-Homoserine <=> Homo-Cys + Suc | compartment p | - | GRMZM2G112728 or GRMZM2G097283 or GRMZM2G112728 or GRMZM2G033219 or GRMZM2G112728 or GRMZM2G178859 or GRMZM2G097283 or GRMZM2G033219 or GRMZM2G097283 or GRMZM2G178859 or GRMZM2G033219 or GRMZM2G178859 | -
R03260[p]: O-Succinyl-L-homoserine succinate-lyase (adding cysteine) | L-Cystathionine + Suc => Cys + O-Succinyl-L-Homoserine | compartment p | - | GRMZM2G113873 | -
R00895[p]: L-Cysteine 2-oxoglutarate aminotransferase | Cys + 2-Ketoglutarate <=> Mercaptopyruvate + Glt | compartment p | - | GRMZM2G094712 | -
R02409[p]: Coenzyme A oxidized-glutathione oxidoreductase | 2 H+ + Sulfate + L-Cystine <=> S-Sulfo-L-Cysteine + H2O + Cys | compartment p | - | - | -
R00999[p]: O-Succinyl-L-homoserine succinate-lyase (deaminating  2-oxobutanoate-forming) | O-Succinyl-L-Homoserine + H2O => 2-Oxobutanoate + Ammonia + Suc | compartment p | - | GRMZM2G113873 | -
R01777[p]: Succinyl-CoA L-homoserine O-succinyltransferase | Suc-CoA + Homo-Ser <=> CoA + O-Succinyl-L-Homoserine | compartment p | - | - | -
R04405[p]: 5-Methyltetrahydropteroyltri-L-glutamate L-homocysteine S-methyltransferase | 5-Methyltetrahydropteroyltri-L-Glutamate + Homo-Cys => Tetrahydropteroyltri-L-Glutamate + L-Methionine | compartment p | - | GRMZM2G453616 or GRMZM2G112149 or GRMZM2G149751 or GRMZM2G112149 or GRMZM2G165747 or GRMZM2G149751 or GRMZM2G165747 | -
R03132[p]: O3-Acetyl-L-serine acetate-lyase (adding hydrogen sulfide) | Acetylserine + S2O3 => Acet + S-Sulfo-L-Cysteine | compartment p | - | GRMZM2G128744 or GRMZM2G082185 or GRMZM2G005887 or GRMZM2G036708 or GRMZM2G443985 or GRMZM2G104269 or GRMZM2G054465 or GRMZM2G569855 or GRMZM2G109561 or GRMZM2G328893 or GRMZM2G133359 or GRMZM2G362803 or GRMZM2G165622 or cys2 or GRMZM2G155323 | -
R00586[d]: acetyl-CoA L-serine O-acetyltransferase | L-Serine + Acetyl-CoA => Acetylserine + CoA | d | - | GRMZM2G069203 or GRMZM5G816110 or sat1 or GRMZM5G816110 or GRMZM5G806257 or GRMZM5G816110 or GRMZM2G048740 or GRMZM5G816110 or sat2 or sat1 or GRMZM5G806257 or sat1 or GRMZM2G048740 or sat1 or sat2 or GRMZM5G806257 or GRMZM2G048740 or GRMZM5G806257 or sat2 or GRMZM2G048740 or sat2 | -
R00586[n]: acetyl-CoA L-serine O-acetyltransferase | L-Serine + Acetyl-CoA => Acetylserine + CoA | nucleus | - | GRMZM2G069203 or GRMZM5G816110 or sat1 or GRMZM5G816110 or GRMZM5G806257 or GRMZM5G816110 or GRMZM2G048740 or GRMZM5G816110 or sat2 or sat1 or GRMZM5G806257 or sat1 or GRMZM2G048740 or sat1 or sat2 or GRMZM5G806257 or GRMZM2G048740 or GRMZM5G806257 or sat2 or GRMZM2G048740 or sat2 | -
R00586[q]: acetyl-CoA L-serine O-acetyltransferase | Acetyl-CoA + L-Serine => Acetylserine + CoA | q | - | GRMZM2G069203 or GRMZM5G816110 or sat1 or GRMZM5G816110 or GRMZM5G806257 or GRMZM5G816110 or GRMZM2G048740 or GRMZM5G816110 or sat2 or sat1 or GRMZM5G806257 or sat1 or GRMZM2G048740 or sat1 or sat2 or GRMZM5G806257 or GRMZM2G048740 or GRMZM5G806257 or sat2 or GRMZM2G048740 or sat2 | -
R00897[q]: O3-acetyl-L-serine hydrogen-sulfide 2-amino-2-carboxyethyltransferase|O3-acetyl-L-serine acetate-lyase (adding hydrogen sulfide) | Acetylserine + Hydrogen Sulfide => Cys + Acet | q | - | GRMZM2G133359 or GRMZM2G362803 or GRMZM2G036708 or GRMZM2G082185 or GRMZM2G443985 or GRMZM2G104269 or GRMZM2G054465 or GRMZM2G569855 or GRMZM2G109561 or GRMZM2G328893 or GRMZM2G165622 or GRMZM2G128744 or cys2 or GRMZM2G155323 | -
R00782[q]: L-Cysteine hydrogen-sulfide-lyase (deaminating  pyruvate-forming) | H2O + Cys <=> Hydrogen Sulfide + Pyruvate + Ammonia | q | - | GRMZM2G167156 | -
R01288[q]: O4-succinyl-L-homoserine hydrogen sulfide S-(3-amino-3-carboxypropyl)transferase|O-succinyl-L-homoserine succinate-lyase (adding hydrogen sulfide) | Hydrogen Sulfide + O-Succinyl-L-Homoserine <=> Homo-Cys + Suc | q | - | GRMZM2G112728 or GRMZM2G097283 or GRMZM2G112728 or GRMZM2G033219 or GRMZM2G112728 or GRMZM2G178859 or GRMZM2G097283 or GRMZM2G033219 or GRMZM2G097283 or GRMZM2G178859 or GRMZM2G033219 or GRMZM2G178859 | -
R03260[q]: O-Succinyl-L-homoserine succinate-lyase (adding cysteine) | L-Cystathionine + Suc => Cys + O-Succinyl-L-Homoserine | q | - | GRMZM2G113873 | -
R00895[q]: L-Cysteine 2-oxoglutarate aminotransferase | Cys + 2-Ketoglutarate <=> Mercaptopyruvate + Glt | q | - | GRMZM2G094712 | -
R02433[q]: L-cysteate 2-oxoglutarate aminotransferase | L-Cysteate + 2-Ketoglutarate <=> 3-Sulfopyruvate + Glt | q | - | GRMZM2G094712 | -
R02619[q]: 3-sulfino-L-alanine 2-oxoglutarate aminotransferase | 3-Sulfino-L-Alanine + 2-Ketoglutarate <=> 3-Sulfinyl-Pyruvate + Glt | q | - | GRMZM2G094712 or GRMZM2G146677 or GRMZM2G469150 or GRMZM2G018006 or got2 or GRMZM2G400604 | -
R02409[q]: Coenzyme A oxidized-glutathione oxidoreductase | Sulfate + 2 H+ + L-Cystine <=> S-Sulfo-L-Cysteine + H2O + Cys | q | - | - | -
R03217[q]: O-Acetyl-L-homoserine succinate-lyase (adding cysteine) | O-Acetyl-L-Homoserine + Cys => L-Cystathionine + Acet | q | - | GRMZM2G113873 | -
R01286[q]: L-cystathionine L-homocysteine-lyase (deaminating  pyruvate-forming) | H2O + L-Cystathionine => Pyruvate + Ammonia + Homo-Cys | q | - | GRMZM2G167156 | -
R00650[q]: S-Adenosyl-L-methionine L-homocysteine S-methyltransferase | S-Adenosyl-L-Methionine + Homo-Cys => L-Methionine + Adenosyl-Homo-Cys | q | - | GRMZM2G117240 | -
R00192[q]: S-Adenosyl-L-homocysteine hydrolase | H2O + Adenosyl-Homo-Cys => Homo-Cys + Adenosine | q | - | GRMZM2G015295 or GRMZM5G854499 or GRMZM2G162184 or GRMZM5G854499 or ahh1 or GRMZM5G854499 or GRMZM2G111909 or GRMZM2G162184 or ahh1 or GRMZM2G162184 or GRMZM2G111909 or ahh1 or GRMZM2G111909 | -
R00946[q]: 5-Methyltetrahydrofolate L-homocysteine S-methyltransferase | 5-Methyl-Thf + Homo-Cys => L-Methionine + Tetrahydrofolate | q | - | NP_001105011 | -
R04858[q]: S-Adenosyl-L-methionine DNA (cytosine-5-)-methyltransferase | DNA Cytosine + S-Adenosyl-L-Methionine <=> 5-Methylcytosine-DNA + Adenosyl-Homo-Cys | q | - | GRMZM2G025592 or GRMZM2G333916 | -
R00999[q]: O-Succinyl-L-homoserine succinate-lyase (deaminating  2-oxobutanoate-forming) | O-Succinyl-L-Homoserine + H2O => Ammonia + 2-Oxobutanoate + Suc | q | - | GRMZM2G113873 | -
R01777[q]: Succinyl-CoA L-homoserine O-succinyltransferase | Homo-Ser + Suc-CoA <=> CoA + O-Succinyl-L-Homoserine | q | - | - | -
R03132[q]: O3-Acetyl-L-serine acetate-lyase (adding hydrogen sulfide) | Acetylserine + S2O3 => Acet + S-Sulfo-L-Cysteine | q | - | GRMZM2G128744 or GRMZM2G082185 or GRMZM2G005887 or GRMZM2G036708 or GRMZM2G443985 or GRMZM2G104269 or GRMZM2G054465 or GRMZM2G569855 or GRMZM2G109561 or GRMZM2G328893 or GRMZM2G133359 or GRMZM2G362803 or GRMZM2G165622 or cys2 or GRMZM2G155323 | -
R00892[c]: L-cysteine NAD+ oxidoreductase|NADH L-cystine oxidoreductase | L-Cystine + H+ + NADH => NAD + 2 Cys | cytosol | - | GRMZM2G157683 | -
R00782[c]: L-Cysteine hydrogen-sulfide-lyase (deaminating  pyruvate-forming) | H2O + Cys <=> Ammonia + Pyruvate + Hydrogen Sulfide | cytosol | - | GRMZM2G167156 | -
R00893[c]: L-Cysteine oxygen oxidoreductase | Oxygen + Cys <=> 3-Sulfino-L-Alanine | cytosol | - | - | -
R02409[c]: Coenzyme A oxidized-glutathione oxidoreductase | Sulfate + L-Cystine + 2 H+ <=> S-Sulfo-L-Cysteine + H2O + Cys | cytosol | - | - | -
R03260[c]: O-Succinyl-L-homoserine succinate-lyase (adding cysteine) | Cys + O-Succinyl-L-Homoserine <=> Suc + L-Cystathionine | cytosol | - | GRMZM2G113873 | -
R00892[p]: L-cysteine NAD+ oxidoreductase|NADH L-cystine oxidoreductase | L-Cystine + H+ + NADH => 2 Cys + NAD | compartment p | - | GRMZM2G157683 | -
R00892[d]: L-cysteine NAD+ oxidoreductase|NADH L-cystine oxidoreductase | L-Cystine + H+ + NADH => NAD + 2 Cys | d | - | GRMZM2G157683 | -
R00782[d]: L-Cysteine hydrogen-sulfide-lyase (deaminating  pyruvate-forming) | H2O + Cys <=> Ammonia + Pyruvate + Hydrogen Sulfide | d | - | GRMZM2G167156 | -
R00893[d]: L-Cysteine oxygen oxidoreductase | Oxygen + Cys <=> 3-Sulfino-L-Alanine | d | - | - | -
R02409[d]: Coenzyme A oxidized-glutathione oxidoreductase | Sulfate + L-Cystine + 2 H+ <=> S-Sulfo-L-Cysteine + H2O + Cys | d | - | - | -
R00892[q]: L-cysteine NAD+ oxidoreductase|NADH L-cystine oxidoreductase | L-Cystine + NADH + H+ => NAD + 2 Cys | q | - | GRMZM2G157683 | -
R00895[m]: L-Cysteine 2-oxoglutarate aminotransferase | Cys + 2-Ketoglutarate <=> Mercaptopyruvate + Glt | mitochondrion | - | GRMZM2G094712 | -
R03105[m]: 3-Mercaptopyruvate cyanide sulfurtransferase | Sulfite + Mercaptopyruvate <=> Pyruvate + S2O3 | mitochondrion | - | GRMZM2G029262 | -
R01113[c]: Glutathione L-cystine oxidoreductase | L-Cystine + 2 Glutathione => 2 Cys + Glutathione Disulfide | cytosol | - | - | -
R01113[x]: Glutathione L-cystine oxidoreductase | 2 Glutathione + L-Cystine => Glutathione Disulfide + 2 Cys | compartment x | - | - | -
R00895[x]: L-Cysteine 2-oxoglutarate aminotransferase | Cys + 2-Ketoglutarate <=> Mercaptopyruvate + Glt | compartment x | - | GRMZM2G094712 | -
R01113[d]: Glutathione L-cystine oxidoreductase | L-Cystine + 2 Glutathione => 2 Cys + Glutathione Disulfide | d | - | - | -
R01113[n]: Glutathione L-cystine oxidoreductase | 2 Glutathione + L-Cystine => Glutathione Disulfide + 2 Cys | nucleus | - | - | -
R00893[n]: L-Cysteine oxygen oxidoreductase | Cys + Oxygen <=> 3-Sulfino-L-Alanine | nucleus | - | - | -
R02619[n]: 3-sulfino-L-alanine 2-oxoglutarate aminotransferase | 2-Ketoglutarate + 3-Sulfino-L-Alanine <=> 3-Sulfinyl-Pyruvate + Glt | nucleus | - | GRMZM2G094712 or GRMZM2G146677 or GRMZM2G469150 or GRMZM2G018006 or got2 or GRMZM2G400604 | -
R00895[n]: L-Cysteine 2-oxoglutarate aminotransferase | 2-Ketoglutarate + Cys <=> Mercaptopyruvate + Glt | nucleus | - | GRMZM2G094712 | -
R02433[n]: L-cysteate 2-oxoglutarate aminotransferase | L-Cysteate + 2-Ketoglutarate <=> 3-Sulfopyruvate + Glt | nucleus | - | GRMZM2G094712 | -
R03105[n]: 3-Mercaptopyruvate cyanide sulfurtransferase | Sulfite + Mercaptopyruvate <=> Pyruvate + S2O3 | nucleus | - | GRMZM2G029262 | -
R01286[p]: L-cystathionine L-homocysteine-lyase (deaminating  pyruvate-forming) | H2O + L-Cystathionine => Pyruvate + Ammonia + Homo-Cys | compartment p | - | GRMZM2G167156 | -
R01401[d]: Methylthioadenosine methylthioribohydrolase | H2O + 5-Methylthioadenosine => 5-Methylthio-D-Ribose + Adenine | d | - | ACF83838 or GRMZM5G896883 or GRMZM2G171111 | -
R04143[d]: ATP S5-methyl-5-thio-D-ribose 1-phosphotransferase | ATP + 5-Methylthio-D-Ribose => S-Methyl-5-Thio-D-Ribose 1-Phosphate + ADP | d | - | GRMZM2G464137 | -
R04420[d]: 5-Methylthio-5-deoxy-D-ribose-1-phosphate ketol-isomerase | S-Methyl-5-Thio-D-Ribose 1-Phosphate => S-Methyl-5-Thio-D-Ribulose 1-Phosphate | d | - | GRMZM2G139533 | -
R07392[d]: S-methyl-5-thio-D-ribulose-1-phosphate hydro-lyase | S-Methyl-5-Thio-D-Ribulose 1-Phosphate => 2,3-Diketo-5-Methylthiopentyl-1-Phosphate + H2O | d | - | IDP388 | -
R07393[d]: 2,3-diketo-5-methylthiopentyl-1-phosphate keto---enol-isomerase | 2,3-Diketo-5-Methylthiopentyl-1-Phosphate => 2-Hydroxy-3-Keto-5-Methylthio-1-Phosphop | d | - | - | -
R07394[d]: 2-hydroxy-5-(methylthio)-3-oxopent-1-enyl phosphate phosphohydrolase | H2O + 2-Hydroxy-3-Keto-5-Methylthio-1-Phosphop => Orthophosphate + 1,2-Dihydroxy-5-(Methylthio)Pent-1-En-3-One | d | - | - | -
R07363[d]: 1,2-dihydroxy-5-(methylthio)pent-1-en-3-one oxygen oxidoreductase (formate- and CO-forming) | 1,2-Dihydroxy-5-(Methylthio)Pent-1-En-3-One + Oxygen <=> 3-(Methylthio)Propionic Acid + Carbon-Monoxide + Carboxyl-Group | d | - | GRMZM2G165998 | -
R07364[d]: 1,2-dihydroxy-5-(methylthio)pent-1-en-3-one oxygen oxidoreductase (formate-forming) | Oxygen + 1,2-Dihydroxy-5-(Methylthio)Pent-1-En-3-One => 4-Methylthio-2-Oxobutanoic Acid + Carboxyl-Group | d | - | GRMZM2G165998 | -
R07396[d]: 2-keto-4-methylthiobutyrate transamination | Glt + 4-Methylthio-2-Oxobutanoic Acid <=> 2-Ketoglutarate + L-Methionine | d | - | GRMZM2G139813 or GRMZM2G002652 | -
R00654[d]: L-methionine methanethiol-lyase (deaminating 2-oxobutanoate-forming) | H2O + L-Methionine => 2-Oxobutanoate + Methanethiol + Ammonia | d | - | GRMZM2G067265 or GRMZM2G078097 or GRMZM2G067265 or GRMZM2G450498 or GRMZM2G078097 or GRMZM2G450498 | -
R07395[d]: 5-(methylthio)-2,3-dioxopentyl-phosphate phosphohydrolase (isomerizing) | H2O + 2,3-Diketo-5-Methylthiopentyl-1-Phosphate <=> Orthophosphate + 1,2-Dihydroxy-5-(Methylthio)Pent-1-En-3-One | d | - | GRMZM2G111164 | -
R01777[c]: Succinyl-CoA L-homoserine O-succinyltransferase | Homo-Ser + Suc-CoA <=> CoA + O-Succinyl-L-Homoserine | cytosol | - | - | -
R00999[c]: O-Succinyl-L-homoserine succinate-lyase (deaminating  2-oxobutanoate-forming) | O-Succinyl-L-Homoserine + H2O => Ammonia + Suc + 2-Oxobutanoate | cytosol | - | GRMZM2G113873 | -
R01777[n]: Succinyl-CoA L-homoserine O-succinyltransferase | Homo-Ser + Suc-CoA <=> CoA + O-Succinyl-L-Homoserine | nucleus | - | - | -
R00999[n]: O-Succinyl-L-homoserine succinate-lyase (deaminating  2-oxobutanoate-forming) | O-Succinyl-L-Homoserine + H2O => 2-Oxobutanoate + Ammonia + Suc | nucleus | - | GRMZM2G113873 | -
R02026[p]: O-acetyl-L-homoserine acetate-lyase (L-homocysteine forming) | H+ + Red-Thioredoxin + S2O3 + O-Acetyl-L-Homoserine => Ox-Thioredoxin + Sulfite + Acet + Homo-Cys | compartment p | - | GRMZM2G113873 | -
R03104[c]: 3-Mercaptolactate NAD+ oxidoreductase | 3-Mercaptolactate + NAD => Mercaptopyruvate + H+ + NADH | cytosol | - | GRMZM2G173192 | -
R03104[p]: 3-Mercaptolactate NAD+ oxidoreductase | 3-Mercaptolactate + NAD => H+ + NADH + Mercaptopyruvate | compartment p | - | GRMZM2G173192 | -
R03104[x]: 3-Mercaptolactate NAD+ oxidoreductase | 3-Mercaptolactate + NAD => H+ + NADH + Mercaptopyruvate | compartment x | - | GRMZM2G173192 | -
R03104[d]: 3-Mercaptolactate NAD+ oxidoreductase | 3-Mercaptolactate + NAD => Mercaptopyruvate + H+ + NADH | d | - | GRMZM2G173192 | -
R03104[n]: 3-Mercaptolactate NAD+ oxidoreductase | 3-Mercaptolactate + NAD => H+ + NADH + Mercaptopyruvate | nucleus | - | GRMZM2G173192 | -
R03104[q]: 3-Mercaptolactate NAD+ oxidoreductase | 3-Mercaptolactate + NAD => NADH + H+ + Mercaptopyruvate | q | - | GRMZM2G173192 | -
R04858[m]: S-Adenosyl-L-methionine DNA (cytosine-5-)-methyltransferase | DNA Cytosine + S-Adenosyl-L-Methionine <=> 5-Methylcytosine-DNA + Adenosyl-Homo-Cys | mitochondrion | - | GRMZM2G025592 or GRMZM2G333916 | -
R04858[x]: S-Adenosyl-L-methionine DNA (cytosine-5-)-methyltransferase | DNA Cytosine + S-Adenosyl-L-Methionine <=> 5-Methylcytosine-DNA + Adenosyl-Homo-Cys | compartment x | - | GRMZM2G025592 or GRMZM2G333916 | -
R04858[d]: S-Adenosyl-L-methionine DNA (cytosine-5-)-methyltransferase | DNA Cytosine + S-Adenosyl-L-Methionine <=> 5-Methylcytosine-DNA + Adenosyl-Homo-Cys | d | - | GRMZM2G025592 or GRMZM2G333916 | -
R00192[d]: S-Adenosyl-L-homocysteine hydrolase | H2O + Adenosyl-Homo-Cys => Homo-Cys + Adenosine | d | - | GRMZM2G015295 or GRMZM5G854499 or GRMZM2G162184 or GRMZM5G854499 or ahh1 or GRMZM5G854499 or GRMZM2G111909 or GRMZM2G162184 or ahh1 or GRMZM2G162184 or GRMZM2G111909 or ahh1 or GRMZM2G111909 | -
R04405[d]: 5-Methyltetrahydropteroyltri-L-glutamate L-homocysteine S-methyltransferase | 5-Methyltetrahydropteroyltri-L-Glutamate + Homo-Cys => Tetrahydropteroyltri-L-Glutamate + L-Methionine | d | - | GRMZM2G453616 or GRMZM2G112149 or GRMZM2G149751 or GRMZM2G112149 or GRMZM2G165747 or GRMZM2G149751 or GRMZM2G165747 | -
R00194[d]: S-Adenosyl-L-homocysteine homocysteinylribohydrolase | H2O + Adenosyl-Homo-Cys => S-Ribosyl-L-Homocysteine + Adenine | d | - | GRMZM5G896883 or GRMZM2G171111 | -
R01291[d]: S-(5-deoxy-D-ribos-5-yl)-L-homocysteine homocysteine-lyase [(4S)-4,5-dihydroxypentan-2,3-dione-forming] | S-Ribosyl-L-Homocysteine => (4S)-4,5-Dihydroxypentan-2,3-Dione + Homo-Cys | d | - | - | -
R04858[n]: S-Adenosyl-L-methionine DNA (cytosine-5-)-methyltransferase | DNA Cytosine + S-Adenosyl-L-Methionine <=> 5-Methylcytosine-DNA + Adenosyl-Homo-Cys | nucleus | - | GRMZM2G025592 or GRMZM2G333916 | -
R07363[m]: 1,2-dihydroxy-5-(methylthio)pent-1-en-3-one oxygen oxidoreductase (formate- and CO-forming) | 1,2-Dihydroxy-5-(Methylthio)Pent-1-En-3-One + Oxygen <=> Carbon-Monoxide + 3-(Methylthio)Propionic Acid + Carboxyl-Group | mitochondrion | - | GRMZM2G165998 | -
R07395[p]: 5-(methylthio)-2,3-dioxopentyl-phosphate phosphohydrolase (isomerizing) | 2,3-Diketo-5-Methylthiopentyl-1-Phosphate + H2O <=> Orthophosphate + 1,2-Dihydroxy-5-(Methylthio)Pent-1-En-3-One | compartment p | - | GRMZM2G111164 | -
R07363[p]: 1,2-dihydroxy-5-(methylthio)pent-1-en-3-one oxygen oxidoreductase (formate- and CO-forming) | 1,2-Dihydroxy-5-(Methylthio)Pent-1-En-3-One + Oxygen <=> 3-(Methylthio)Propionic Acid + Carbon-Monoxide + Carboxyl-Group | compartment p | - | GRMZM2G165998 | -
R07395[x]: 5-(methylthio)-2,3-dioxopentyl-phosphate phosphohydrolase (isomerizing) | 2,3-Diketo-5-Methylthiopentyl-1-Phosphate + H2O <=> Orthophosphate + 1,2-Dihydroxy-5-(Methylthio)Pent-1-En-3-One | compartment x | - | GRMZM2G111164 | -
R07363[x]: 1,2-dihydroxy-5-(methylthio)pent-1-en-3-one oxygen oxidoreductase (formate- and CO-forming) | 1,2-Dihydroxy-5-(Methylthio)Pent-1-En-3-One + Oxygen <=> Carbon-Monoxide + 3-(Methylthio)Propionic Acid + Carboxyl-Group | compartment x | - | GRMZM2G165998 | -
R07395[n]: 5-(methylthio)-2,3-dioxopentyl-phosphate phosphohydrolase (isomerizing) | 2,3-Diketo-5-Methylthiopentyl-1-Phosphate + H2O <=> Orthophosphate + 1,2-Dihydroxy-5-(Methylthio)Pent-1-En-3-One | nucleus | - | GRMZM2G111164 | -
R07363[n]: 1,2-dihydroxy-5-(methylthio)pent-1-en-3-one oxygen oxidoreductase (formate- and CO-forming) | 1,2-Dihydroxy-5-(Methylthio)Pent-1-En-3-One + Oxygen <=> Carbon-Monoxide + 3-(Methylthio)Propionic Acid + Carboxyl-Group | nucleus | - | GRMZM2G165998 | -
R07395[q]: 5-(methylthio)-2,3-dioxopentyl-phosphate phosphohydrolase (isomerizing) | 2,3-Diketo-5-Methylthiopentyl-1-Phosphate + H2O <=> Orthophosphate + 1,2-Dihydroxy-5-(Methylthio)Pent-1-En-3-One | q | - | GRMZM2G111164 | -
R07363[q]: 1,2-dihydroxy-5-(methylthio)pent-1-en-3-one oxygen oxidoreductase (formate- and CO-forming) | 1,2-Dihydroxy-5-(Methylthio)Pent-1-En-3-One + Oxygen <=> 3-(Methylthio)Propionic Acid + Carbon-Monoxide + Carboxyl-Group | q | - | GRMZM2G165998 | -
R00177[c]: ATP L-methionine S-adenosyltransferase | H2O + ATP + L-Methionine => Orthophosphate + S-Adenosyl-L-Methionine + Diphosphate | cytosol | - | GRMZM2G061135 or GRMZM2G117198 | -
R00178[c]: S-adenosyl-L-methionine carboxy-lyase [(5-deoxy-5-adenosyl)(3-aminopropyl)methylsulfonium-forming] | S-Adenosyl-L-Methionine + H+ => S-Adenosylmethioninamine + CO2 | cytosol | - | GRMZM2G060369 or GRMZM2G154397 or GRMZM2G461159 or GRMZM2G137942 or GRMZM2G125635 or IDP754 or GRMZM2G366392 or sam2 | -
R01920[c]: S-adenosylmethioninamine putrescine 3-aminopropyltransferase | Putrescine + S-Adenosylmethioninamine => Spermidine + 5-Methylthioadenosine | cytosol | - | GRMZM2G064163 | -
R01401[c]: Methylthioadenosine methylthioribohydrolase | H2O + 5-Methylthioadenosine => 5-Methylthio-D-Ribose + Adenine | cytosol | - | ACF83838 or GRMZM5G896883 or GRMZM2G171111 | -
R04143[c]: ATP S5-methyl-5-thio-D-ribose 1-phosphotransferase | ATP + 5-Methylthio-D-Ribose => S-Methyl-5-Thio-D-Ribose 1-Phosphate + ADP | cytosol | - | GRMZM2G464137 | -
R04420[c]: 5-Methylthio-5-deoxy-D-ribose-1-phosphate ketol-isomerase | S-Methyl-5-Thio-D-Ribose 1-Phosphate => S-Methyl-5-Thio-D-Ribulose 1-Phosphate | cytosol | - | GRMZM2G139533 | -
R07392[c]: S-methyl-5-thio-D-ribulose-1-phosphate hydro-lyase | S-Methyl-5-Thio-D-Ribulose 1-Phosphate => 2,3-Diketo-5-Methylthiopentyl-1-Phosphate + H2O | cytosol | - | IDP388 | -
R07393[c]: 2,3-diketo-5-methylthiopentyl-1-phosphate keto---enol-isomerase | 2,3-Diketo-5-Methylthiopentyl-1-Phosphate => 2-Hydroxy-3-Keto-5-Methylthio-1-Phosphop | cytosol | - | - | -
R07394[c]: 2-hydroxy-5-(methylthio)-3-oxopent-1-enyl phosphate phosphohydrolase | H2O + 2-Hydroxy-3-Keto-5-Methylthio-1-Phosphop => Orthophosphate + 1,2-Dihydroxy-5-(Methylthio)Pent-1-En-3-One | cytosol | - | - | -
R07363[c]: 1,2-dihydroxy-5-(methylthio)pent-1-en-3-one oxygen oxidoreductase (formate- and CO-forming) | 1,2-Dihydroxy-5-(Methylthio)Pent-1-En-3-One + Oxygen <=> Carbon-Monoxide + 3-(Methylthio)Propionic Acid + Carboxyl-Group | cytosol | - | GRMZM2G165998 | -
R07364[c]: 1,2-dihydroxy-5-(methylthio)pent-1-en-3-one oxygen oxidoreductase (formate-forming) | Oxygen + 1,2-Dihydroxy-5-(Methylthio)Pent-1-En-3-One => 4-Methylthio-2-Oxobutanoic Acid + Carboxyl-Group | cytosol | - | GRMZM2G165998 | -
R07396[c]: 2-keto-4-methylthiobutyrate transamination | Glt + 4-Methylthio-2-Oxobutanoic Acid <=> 2-Ketoglutarate + L-Methionine | cytosol | - | GRMZM2G139813 or GRMZM2G002652 | -
R00654[c]: L-methionine methanethiol-lyase (deaminating 2-oxobutanoate-forming) | H2O + L-Methionine => 2-Oxobutanoate + Methanethiol + Ammonia | cytosol | - | GRMZM2G067265 or GRMZM2G078097 or GRMZM2G067265 or GRMZM2G450498 or GRMZM2G078097 or GRMZM2G450498 | -
R07395[c]: 5-(methylthio)-2,3-dioxopentyl-phosphate phosphohydrolase (isomerizing) | H2O + 2,3-Diketo-5-Methylthiopentyl-1-Phosphate <=> Orthophosphate + 1,2-Dihydroxy-5-(Methylthio)Pent-1-En-3-One | cytosol | - | GRMZM2G111164 | -
R02869[c]: S-adenosylmethioninamine spermidine 3-aminopropyltransferase | Spermidine + S-Adenosylmethioninamine => Spermine + 5-Methylthioadenosine | cytosol | - | GRMZM2G047867 or GRMZM2G120578 or GRMZM2G047867 or GRMZM2G060896 or GRMZM2G120578 or GRMZM2G060896 | -
R00650[c]: S-Adenosyl-L-methionine L-homocysteine S-methyltransferase | S-Adenosyl-L-Methionine + Homo-Cys => L-Methionine + Adenosyl-Homo-Cys | cytosol | - | GRMZM2G117240 | -
R00192[c]: S-Adenosyl-L-homocysteine hydrolase | H2O + Adenosyl-Homo-Cys => Adenosine + Homo-Cys | cytosol | - | GRMZM2G015295 or GRMZM5G854499 or GRMZM2G162184 or GRMZM5G854499 or ahh1 or GRMZM5G854499 or GRMZM2G111909 or GRMZM2G162184 or ahh1 or GRMZM2G162184 or GRMZM2G111909 or ahh1 or GRMZM2G111909 | -
R04405[c]: 5-Methyltetrahydropteroyltri-L-glutamate L-homocysteine S-methyltransferase | 5-Methyltetrahydropteroyltri-L-Glutamate + Homo-Cys => Tetrahydropteroyltri-L-Glutamate + L-Methionine | cytosol | - | GRMZM2G453616 or GRMZM2G112149 or GRMZM2G149751 or GRMZM2G112149 or GRMZM2G165747 or GRMZM2G149751 or GRMZM2G165747 | -
R00194[c]: S-Adenosyl-L-homocysteine homocysteinylribohydrolase | H2O + Adenosyl-Homo-Cys => Adenine + S-Ribosyl-L-Homocysteine | cytosol | - | GRMZM5G896883 or GRMZM2G171111 | -
R01291[c]: S-(5-deoxy-D-ribos-5-yl)-L-homocysteine homocysteine-lyase [(4S)-4,5-dihydroxypentan-2,3-dione-forming] | S-Ribosyl-L-Homocysteine => (4S)-4,5-Dihydroxypentan-2,3-Dione + Homo-Cys | cytosol | - | - | -
R04858[c]: S-Adenosyl-L-methionine DNA (cytosine-5-)-methyltransferase | DNA Cytosine + S-Adenosyl-L-Methionine <=> 5-Methylcytosine-DNA + Adenosyl-Homo-Cys | cytosol | - | GRMZM2G025592 or GRMZM2G333916 | -

Genes: 221653, GRMZM2G061135, GRMZM2G117198, GRMZM2G060369, GRMZM2G154397, GRMZM2G461159, GRMZM2G137942, GRMZM2G125635, IDP754, GRMZM2G366392, sam2, GRMZM2G040734, GRMZM2G015295, GRMZM5G854499, GRMZM2G162184, ahh1, GRMZM2G111909, GRMZM5G896883, GRMZM2G171111, GRMZM2G069203, GRMZM5G816110, sat1, GRMZM5G806257, GRMZM2G048740, sat2, GRMZM2G117240, GRMZM2G067265, GRMZM2G078097, GRMZM2G450498, GRMZM2G167156, GRMZM2G157683, GRMZM2G094712, GRMZM2G133359, GRMZM2G362803, GRMZM2G036708, GRMZM2G082185, GRMZM2G443985, GRMZM2G104269, GRMZM2G054465, GRMZM2G569855, GRMZM2G109561, GRMZM2G328893, GRMZM2G165622, GRMZM2G128744, cys2, GRMZM2G155323, NP_001105011, GRMZM2G113873, GRMZM2G112728, GRMZM2G097283, GRMZM2G033219, GRMZM2G178859, ACF83838, GRMZM2G064163, GRMZM2G146677, GRMZM2G469150, GRMZM2G018006, got2, GRMZM2G400604, GRMZM2G047867, GRMZM2G120578, GRMZM2G060896, GRMZM2G173192, GRMZM2G029262, GRMZM2G005887, GRMZM2G464137, GRMZM2G453616, GRMZM2G112149, GRMZM2G149751, GRMZM2G165747, GRMZM2G139533, GRMZM2G025592, GRMZM2G333916, GRMZM2G007249, GRMZM2G052422, GRMZM2G126732, GRMZM2G089856, GRMZM2G100770, GRMZM2G013448, AC148152.3_FGP005, GRMZM2G144668, GRMZM2G072529, GRMZM2G332423, GRMZM2G088795, GRMZM2G166616, GRMZM2G166639, GRMZM2G111082, GRMZM2G164883, GRMZM2G390385, acco20, GRMZM5G854264, GRMZM2G165998, IDP388, GRMZM2G111164, GRMZM2G139813, GRMZM2G002652